# Cardiolipin Biosynthesis CL(i-12:0/21:0/a-25:0/a-25:0) (SMP0253046)

Organism: Homo sapiens
Category: Metabolite Pathway / Metabolic

## Summary
Cardiolipin (CL) is an important component of the inner mitochondrial membrane where it constitutes about 20% of the total lipid composition. It is essential for the optimal function of numerous enzymes that are involved in mitochondrial energy metabolism (Wikipedia). Cardiolipin biosynthesis occurs mainly in the mitochondria, but there also exists an alternative synthesis route for CDP-diacylglycerol that takes place in the endoplasmic reticulum. This second route may supplement this pathway. All membrane-localized enzymes are coloured dark green in the image. First, dihydroxyacetone phosphate (or glycerone phosphate) from glycolysis is used by the cytosolic enzyme glycerol-3-phosphate dehydrogenase [NAD(+)] to synthesize sn-glycerol 3-phosphate. Second, the mitochondrial outer membrane enzyme glycerol-3-phosphate acyltransferase esterifies an acyl-group to the sn-1 position of sn-glycerol 3-phosphate to form 1-acyl-sn-glycerol 3-phosphate (lysophosphatidic acid or LPA). Third, the enzyme 1-acyl-sn-glycerol-3-phosphate acyltransferase converts LPA into phosphatidic acid (PA or 1,2-diacyl-sn-glycerol 3-phosphate) by esterifying an acyl-group to the sn-2 position of the glycerol backbone. PA is then transferred to the inner mitochondrial membrane to continue cardiolipin synthesis. Fourth, magnesium-dependent phosphatidate cytidylyltransferase catalyzes the conversion of PA into CDP-diacylglycerol. Fifth, CDP-diacylglycerol--glycerol-3-phosphate 3-phosphatidyltransferase synthesizes phosphatidylglycerophosphate (PGP). Sixth, phosphatidylglycerophosphatase and protein-tyrosine phosphatase dephosphorylates PGP to form phosphatidylglycerol (PG). Last, cardiolipin synthase catalyzes the synthesis of cardiolipin by transferring a phosphatidyl group from a second CDP-diacylglycerol to PG. It requires a divalent metal cation cofactor.

## References
PMID 16678169, PMID 21173190, PMID 22409430, PMID 16460752, PMID 24549054, PMID 7772607, PMID 14702039, PMID 17974005